One subsystem of SRR9219941.asm1 (Gibbons-Lab/2021_microbiome_course_data), a genome-scale metabolic model of an organism or community that the file does not name: 3 reactions and 4 genes.
The model file names no subsystems; reactions are grouped by the subsystem or pathway that their identifiers have in BiGG, VMH, KEGG or MetaCyc, so a group may be only a fragment of its pathway.

1. D Galactosamine transport via PEPPyr  periplasm
   D Galactosamine C6H13NO5 [periplasm] + Phosphoenolpyruvate [cytosol] -> D Galactosamine 6 phosphate C6H14NO8P [cytosol] + Pyruvate [cytosol]
   Genes: k141_105_64 and k141_105_69 and k141_105_70

2. N Acetyl D Galactosamine 6 phosphate isomerase, EC 5.3.1.-
   D Galactosamine 6 phosphate C6H14NO8P + H2O -> Ammonium + D-Tagatose 6-phosphate  (cytosol)
   Genes: k141_105_71

3. Raffinose hydrolase, EC 3.2.1.26
   H2O + Raffinose -> D-Fructose + Melibiose  (periplasm)

Subsystem: Alternate Carbon source